Teichoic acid biosynthesis - Rhodococcus sp. PBTS 1
KEGG pathway rhu00552
Organism: Rhodococcus sp. PBTS 1 (Prokaryotes > Bacteria > Actinomycetota > Rhodococcus)
Genes are placed on KEGG's reference pathway by orthology. The organism may not use every step.
Class: Metabolism > Glycan biosynthesis and metabolism

## Reactions
  di-trans,poly-cis-Undecaprenyl diphosphate => di-trans,poly-cis-Undecaprenyl phosphate. di-trans,poly-cis-Undecaprenyl diphosphate + H2O <=> di-trans,poly-cis-Undecaprenyl phosphate + Orthophosphate (R05627, EC 3.6.1.27). Catalysed by undecaprenyl-diphosphatase: uppP (A3Q40_01704).
  UDP-N-acetyl-D-glucosamine + di-trans,poly-cis-Undecaprenyl phosphate => N-Acetyl-alpha-D-glucosaminyl-diphospho-ditrans,octacis-undecaprenol. UDP-N-acetyl-D-glucosamine + di-trans,poly-cis-Undecaprenyl phosphate <=> N-Acetyl-alpha-D-glucosaminyl-diphospho-ditrans,octacis-undecaprenol + UMP (R12859, EC 2.7.8.33). Catalysed by UDP-GlcNAc:undecaprenyl-phosphate/decaprenyl-phosphate GlcNAc-1-phosphate transferase: wecA (A3Q40_00809).
